Cardiolipin Biosynthesis CL(i-16:0/i-16:0/20:0/a-25:0) (PW466955)

Organism: Homo sapiens
Category: Metabolic

Summary:
Cardiolipin (CL) is an important component of the inner mitochondrial membrane where it constitutes about 20% of the total lipid composition. It is essential for the optimal function of numerous enzymes that are involved in mitochondrial energy metabolism (Wikipedia). Cardiolipin biosynthesis occurs mainly in the mitochondria, but there also exists an alternative synthesis route for CDP-diacylglycerol that takes place in the endoplasmic reticulum. This second route may supplement this pathway. All membrane-localized enzymes are coloured dark green in the image. First, dihydroxyacetone phosphate (or glycerone phosphate) from glycolysis is used by the cytosolic enzyme glycerol-3-phosphate dehydrogenase [NAD(+)] to synthesize sn-glycerol 3-phosphate. Second, the mitochondrial outer membrane enzyme glycerol-3-phosphate acyltransferase esterifies an acyl-group to the sn-1 position of sn-glycerol 3-phosphate to form 1-acyl-sn-glycerol 3-phosphate (lysophosphatidic acid or LPA). Third, the enzyme 1-acyl-sn-glycerol-3-phosphate acyltransferase converts LPA into phosphatidic acid (PA or 1,2-diacyl-sn-glycerol 3-phosphate) by esterifying an acyl-group to the sn-2 position of the glycerol backbone. PA is then transferred to the inner mitochondrial membrane to continue cardiolipin synthesis. Fourth, magnesium-dependent phosphatidate cytidylyltransferase catalyzes the conversion of PA into CDP-diacylglycerol. Fifth, CDP-diacylglycerol--glycerol-3-phosphate 3-phosphatidyltransferase synthesizes phosphatidylglycerophosphate (PGP). Sixth, phosphatidylglycerophosphatase and protein-tyrosine phosphatase dephosphorylates PGP to form phosphatidylglycerol (PG). Last, cardiolipin synthase catalyzes the synthesis of cardiolipin by transferring a phosphatidyl group from a second CDP-diacylglycerol to PG. It requires a divalent metal cation cofactor.

Reactions among these elements:
1. Dihydroxyacetone phosphate + NADH => Glycerol 3-phosphate + NAD; enzyme: Glycerol-3-phosphate dehydrogenase [NAD(+)], cytoplasmic (GPD1)

Proteins:
Glycerol-3-phosphate dehydrogenase [NAD(+)], cytoplasmic (GPD1, P21695); 1-Acyl-sn-glycerol-3-phosphate acyltransferase epsilon (AGPAT5, Q9NUQ2); Phosphatidate cytidylyltransferase 2 (CDS2, O95674); CDP-diacylglycerol--glycerol-3-phosphate 3-phosphatidyltransferase, mitochondrial (PGS1, Q32NB8); Phosphatidylglycerophosphatase and protein-tyrosine phosphatase 1 (PTPMT1, Q8WUK0); Cardiolipin synthase (CRLS1, Q9UJA2); Glycerol-3-phosphate acyltransferase

Genes in the diagram:
GPAM

Metabolites:
CDP-DG(i-16:0/i-16:0); Coenzyme A; Cytidine monophosphate; Cytidine triphosphate; Dihydroxyacetone phosphate; Glycerol 3-phosphate; Hydrogen Ion; Isohexadecanoyl-CoA; NAD; NADH; PG(16:0/16:0); Phosphate; Pyrophosphate; Water

References:
PMID 16678169, PMID 21173190, PMID 22409430, PMID 18238778